Pentose and glucuronate interconversions in Gardnerella vaginalis
Subsystem of 2702.165 (emmamglass/Gardnerella_Pangenome), a genome-scale metabolic model of Gardnerella vaginalis. It holds 3 reactions and 4 genes.
The model file names no subsystems; reactions are grouped by the subsystem or pathway that their identifiers have in BiGG, VMH, KEGG or MetaCyc, so a group may be only a fragment of its pathway.
Identifiers like gvh:HMPREF9231_0746 are KEGG genes, often of other species, which seem to stand in for this genome's matching genes.

- UTP + Glucose-1-phosphate <-> PPi + UDP-glucose in the cytosol. GALU (EC 2.7.7.9), encoded by gvh:HMPREF9231_0746.
- Pectin + H2O <-> Methanol + Pectate in the cytosol. Pectin pectylhydrolase (EC 3.1.1.11), encoded by rup:DTQ70_21470.
- 2-Dehydro-3-deoxy-D-xylonate <-> Pyruvate + Glycolaldehyde in the cytosol. 2-Dehydro-3-Deoxy-D-Pentonate Glycolaldehyde-Lyase (Pyruvate-Forming) (EC 4.1.2.28), encoded by est:DN752_12410 or gvh:HMPREF9231_0874.

Genes: gvh:HMPREF9231_0746, rup:DTQ70_21470, est:DN752_12410, gvh:HMPREF9231_0874